One subsystem of 1491.662 (emmamglass/PATHGENN), a genome-scale metabolic model of Clostridium botulinum: 13 reactions and 16 genes.
The model file names no subsystems; reactions are grouped by the subsystem or pathway that their identifiers have in BiGG, VMH, KEGG or MetaCyc, so a group may be only a fragment of its pathway.
Gene identifiers with a prefix, such as cby:CLM_1349, appear to be sequence matches in KEGG and can belong to other species.

1. N-Methylhistamine:Oxygen Oxidoreductase (Deaminating) (Copper-Containing), EC 1.4.3.4
   3-Methylhistamine + H2O + O2 → Methylimidazoleacetaldehyde + NH3 + H2O2  (cytosol)
   Genes: cby:CLM_1349

2. Phosphoribosyladenosine Triphosphate:Pyrophosphate Phosphoribosyltransferase, EC 2.4.2.17
   ATP + PRPP → Phosphoribosyl-ATP + PPi + H+  (cytosol)
   Genes: cby:CLM_1806 or cbo:CBO1566

3. Phosphoribosyl-Atp Pyrophosphatase, EC 3.6.1.31
   H2O + Phosphoribosyl-ATP → Phosphoribosyl-AMP + PPi + 2 H+  (cytosol)
   Genes: vff:VITFI_CDS0187 or cby:CLM_1815

4. 1-(5-phospho-D-ribosyl)-AMP 1,6-hydrolase, EC 3.5.4.19
   H2O + Phosphoribosyl-AMP ⇌ phosphoribosylformiminoaicar-phosphate  (cytosol)
   Genes: vff:VITFI_CDS0187 or cby:CLM_1814

5. 1-(5-Phosphoribosyl)-5-[(5-Phosphoribosylamino)Methylideneamino]Imidazole-4-Carboxamide Ketol-Isomerase, EC 5.3.1.16
   phosphoribosylformiminoaicar-phosphate ⇌ phosphoribulosylformimino-AICAR-phosphate  (cytosol)
   Genes: cby:CLM_1811

6. GLUTAMIDOTRANS-RXN, EC 2.4.2.-, 4.1.3.-, 4.3.2.10
   phosphoribulosylformimino-AICAR-phosphate + L-Glutamine → L-Glutamate + H+ + D-erythro-imidazol-glycerol-phosphate + AICAR  (cytosol)
   Genes: cby:CLM_1810 or cbo:CBO1572

7. 5-Formiminotetrahydrofolate:L-glutamate N-formiminotransferase, EC 2.1.2.5
   5-Formiminotetrahydrofolate + L-Glutamate ⇌ N-Formimino-L-glutamate + Tetrahydrofolate  (cytosol)
   Genes: ttr:Tter_0694

8. 5-Amino-2-oxopentanoate:2-oxoglutarate aminotransferase, EC 2.6.1.9
   imidazole acetol-phosphate + L-Glutamate ⇌ 2-Oxoglutarate + L-histidinol-phosphate  (cytosol)
   Genes: cby:CLM_1812

9. HISTIDPHOS-RXN, EC 3.1.3.15
   L-histidinol-phosphate + H2O → L-Histidinol + Phosphate  (cytosol)
   Genes: pcx:LPB68_06940 or cby:CLM_2878

10. Histidinol dehydrogenase, EC 1.1.1.23
   NAD + L-Histidinol ⇌ NADH + H+ + L-Histidinal  (cytosol)
   Genes: cby:CLM_1808

11. Histidinal dehydrogenase, EC 1.1.1.23
   L-Histidinal + H2O + NAD ⇌ L-Histidine + NADH + 2 H+  (cytosol)
   Genes: cby:CLM_1808

12. D-erythro-1-(Imidazol-4-yl)glycerol 3-phosphate hydro-lyase, EC 4.2.1.19
   D-erythro-imidazol-glycerol-phosphate → H2O + imidazole acetol-phosphate  (cytosol)
   Genes: cby:CLM_1809

13. Imidazole acetaldehyde:NAD+ oxidoreductase, EC 1.2.1.3
   Imidazole acetaldehyde + H2O + NAD ⇌ 4-Imidazoleacetate + NADH + 2 H+  (cytosol)
   Genes: cbf:CLI_1188

Genes: cby:CLM_1349, ttr:Tter_0694, pcx:LPB68_06940, cby:CLM_2878, cby:CLM_1806, cbo:CBO1566, cby:CLM_1812, cbf:CLI_1188, cby:CLM_1809, vff:VITFI_CDS0187, cby:CLM_1815, cby:CLM_1814, cby:CLM_1810, cbo:CBO1572, cby:CLM_1808, cby:CLM_1811

Subsystem: Histidine metabolism